One subsystem of EMBL GEMs Clostridium stercorarium subsp stercorarium DSM 8532, a genome-scale metabolic model of Clostridium stercorarium subsp stercorarium DSM 8532: 26 reactions and 7 genes.
The model file names no subsystems; reactions are grouped by the subsystem or pathway that their identifiers have in BiGG, VMH, KEGG or MetaCyc, so a group may be only a fragment of its pathway.

reaction | equation | compartment | EC | gene rule | PMID
Acetyl-CoA carboxylase | Acetyl-CoA + ATP + Bicarbonate => ADP + H+ + Malonyl-CoA + Phosphate | cytosol | 6.4.1.2 | WP_015358784.1 and WP_015358785.1 | -
Malonyl-CoA-ACP transacylase | Acyl carrier protein + Malonyl-CoA <=> CoA + Malonyl-[acyl-carrier protein] | cytosol | 2.3.1.86 | WP_015358839.1 and WP_015358841.1 | -
Fatty acid biosynthesis (n-C14:1) | Acetoacetyl-ACP + 16 H+ + 5 Malonyl-[acyl-carrier protein] + 11 NADPH => 5 Acyl carrier protein + 5 CO2 + 6 H2O + 11 NADP+ + Cis-tetradec-7-enoyl-[acyl-carrier protein] (n-C14:1) | cytosol | - | - | -
Acetyl-CoA ACP transacylase | Acyl carrier protein + Acetyl-CoA <=> Acetyl-ACP + CoA | cytosol | 2.3.1.86 | WP_015358838.1 or (WP_015358838.1 and WP_015358841.1) | -
Beta-ketoacyl-ACP synthase | Acetyl-ACP + H+ + Malonyl-[acyl-carrier protein] => Acyl carrier protein + Acetoacetyl-ACP + CO2 | cytosol | 2.3.1.86 | WP_015358838.1 or WP_015358842.1 | -
Beta-ketoacyl-ACP synthase (2) | Acetyl-CoA + H+ + Malonyl-[acyl-carrier protein] => Acetoacetyl-ACP + CO2 + CoA | cytosol | 2.3.1.180 | WP_015358838.1 | -
Malonyl-ACP decarboxylase | H+ + Malonyl-[acyl-carrier protein] => Acetyl-ACP + CO2 | cytosol | 4.1.1.87 | WP_015358838.1 | -
Acyl-CoA dehydrogenase (hexadecanoyl-CoA) | FAD + Palmitoyl-CoA (n-C16:0CoA) <=> FADH2 + Trans-Hexadec-2-enoyl-CoA | cytosol | 1.3.99.3 | - | -
3-cis-2-trans-enoyl-CoA isomerase | Hexadecenoyl-CoA (n-C16:1CoA) <=> Trans-Hexadec-2-enoyl-CoA | cytosol | 5.3.3.8 | WP_015358314.1 | -
Acyl-CoA dehydrogenase (octadecanoyl-CoA) | FAD + Stearoyl-CoA (n-C18:0CoA) <=> FADH2 + Trans-Octadec-2-enoyl-CoA | cytosol | - | - | -
3-cis-2-trans-enoyl-CoA isomerase | Octadecenoyl-CoA (n-C18:1CoA) <=> Trans-Octadec-2-enoyl-CoA | cytosol | 5.3.3.8 | WP_015358314.1 | -
3-cis-2-trans-enoyl-CoA isomerase | Tetradecenoyl-CoA (n-C14:1CoA) <=> Trans-Tetradec-2-enoyl-CoA | cytosol | 5.3.3.8 | WP_015358314.1 | -
3-hydroxyacyl-CoA dehydrogenase (acetoacetyl-CoA) | Acetoacetyl-CoA + H+ + NADH <=> (S)-3-Hydroxybutanoyl-CoA + NAD+ | cytosol | 1.1.1.35 | - | -
3-hydroxyacyl-CoA dehydrogenase (acetoacetyl-CoA) | (S)-3-Hydroxybutanoyl-CoA + NAD+ => Acetoacetyl-CoA + H+ + NADH | cytosol | 1.1.1.35 | WP_015358314.1 | -
3-hydroxyacyl-CoA dehydrogenase (3-oxohexanoyl-CoA) | 3-Oxohexanoyl-CoA + H+ + NADH <=> (S)-3-Hydroxyhexanoyl-CoA + NAD+ | cytosol | 1.1.1.35 | - | -
3-hydroxyacyl-CoA dehydrogenase (3-oxohexanoyl-CoA) | (S)-3-Hydroxyhexanoyl-CoA + NAD+ => 3-Oxohexanoyl-CoA + H+ + NADH | cytosol | 1.1.1.35 | WP_015358314.1 | -
3-hydroxyacyl-CoA dehydrogenase (3-oxooctanoyl-CoA) | 3-Oxooctanoyl-CoA + H+ + NADH <=> (S)-3-Hydroxyoctanoyl-CoA + NAD+ | cytosol | 1.1.1.35 | - | -
3-hydroxyacyl-CoA dehydrogenase (3-oxooctanoyl-CoA) | (S)-3-Hydroxyoctanoyl-CoA + NAD+ => 3-Oxooctanoyl-CoA + H+ + NADH | cytosol | 1.1.1.35 | WP_015358314.1 | -
3-hydroxyacyl-CoA dehydrogenase (3-oxodecanoyl-CoA) | 3-Oxodecanoyl-CoA + H+ + NADH <=> (S)-3-Hydroxydecanoyl-CoA + NAD+ | cytosol | 1.1.1.35 | - | -
3-hydroxyacyl-CoA dehydrogenase (3-oxodecanoyl-CoA) | (S)-3-Hydroxydecanoyl-CoA + NAD+ => 3-Oxodecanoyl-CoA + H+ + NADH | cytosol | 1.1.1.35 | WP_015358314.1 | -
3-hydroxyacyl-CoA dehydrogenase (3-oxododecanoyl-CoA) | 3-Oxododecanoyl-CoA + H+ + NADH <=> (S)-3-Hydroxydodecanoyl-CoA + NAD+ | cytosol | 1.1.1.35 | - | -
3-hydroxyacyl-CoA dehydrogenase (3-oxododecanoyl-CoA) | (S)-3-Hydroxydodecanoyl-CoA + NAD+ => 3-Oxododecanoyl-CoA + H+ + NADH | cytosol | 1.1.1.35 | WP_015358314.1 | -
3-hydroxyacyl-CoA dehydrogenase (3-oxotetradecanoyl-CoA) | 3-Oxotetradecanoyl-CoA + H+ + NADH <=> (S)-3-Hydroxytetradecanoyl-CoA + NAD+ | cytosol | 1.1.1.35 | - | -
3-hydroxyacyl-CoA dehydrogenase (3-oxotetradecanoyl-CoA) | (S)-3-Hydroxytetradecanoyl-CoA + NAD+ => 3-Oxotetradecanoyl-CoA + H+ + NADH | cytosol | 1.1.1.35 | WP_015358314.1 | -
3-hydroxyacyl-CoA dehydrogenase (3-oxooctadecanoyl-CoA), peroxisomal | 3-Oxooctadecanoyl-CoA + H+ + NADH <=> (S)-3-Hydroxyoctadecanoyl-CoA + NAD+ | cytosol | 1.1.1.35 | - | -
3-hydroxyacyl-CoA dehydrogenase (3-oxooctadecanoyl-CoA) | (S)-3-Hydroxyoctadecanoyl-CoA + NAD+ => 3-Oxooctadecanoyl-CoA + H+ + NADH | cytosol | 1.1.1.35 | WP_015358314.1 | -

Subsystem: Membrane Lipid Metabolism